AGORA2 Escherichia coli KTE218: O-glycan degradation
Organism: Escherichia coli KTE218
5 reactions and 3 genes.

- CMP-N-acetyl-beta-neuraminate(2-) + ganglioside GM1 <=> CMP + GD1b + H+ in the cytosol. GD1b synthase, encoded by WP_000347211.1 or A17A_RS16875.
- N-Acetyl-D-galactosaminyl-1,4-beta-N-acetylneuraminyl-2,3-alpha-D- galactosyl-1,4-beta-D-glucosylceramide + CMP-N-acetyl-beta-neuraminate(2-) <=> CMP + GD2 + H+ in the cytosol. GD2 synthase, encoded by A17A_RS16875 or WP_000347211.1.
- CMP-N-acetyl-beta-neuraminate(2-) + GT1a <=> CMP + GQ1 + H+ in the cytosol. GQ1 synthase, encoded by A17A_RS16875 or WP_000347211.1.
- CMP-N-acetyl-beta-neuraminate(2-) + N-acetylneuraminosyl-D-galactosyl-N-acetyl-D-galactosaminyl-(N-acetylneuraminosyl)-D-galactosyl-D-glucosylceramide dianion <=> CMP + GT1b + H+ in the cytosol. GT1b synthase, encoded by A17A_RS16875 or WP_000347211.1.
- GT1b + H2O => N-acetylneuraminate + GD1b in the cytosol. Sialidase, Cytosol (Neu2), encoded by WP_000871498.1.